One subsystem of iYL1228 strain model KP12783, a genome-scale metabolic model of Klebsiella pneumoniae strain KP12783: 2 reactions.

Boundary reactions, cytosol, both ways: DNA; DNA 5-methylcytosine.

Subsystem: Intracellular source/sink